Purine metabolism in Bacteroidales bacterium Bact_14
Subsystem of 1674828.0 (lanl/friendlyNets), a genome-scale metabolic model of Bacteroidales bacterium Bact_14. It holds 54 reactions and 32 genes.
The model file names no subsystems; reactions are grouped by the subsystem or pathway that their identifiers have in BiGG, VMH, KEGG or MetaCyc, so a group may be only a fragment of its pathway.

1. XTP pyrophosphohydrolase (rxn01962_c0), EC 3.6.1.-, 3.6.1.19, 3.6.1.66
   XTP + H2O => XMP + PPi + 2 H+  (cytosol)
   Genes: MDA3824083.1

2. Xanthosine-5'-phosphate:L-glutamine amido-ligase (AMP-forming) (rxn00917_c0), EC 6.3.5.2
   H2O + ATP + L-Glutamine + XMP => PPi + AMP + L-Glutamate + 3 H+ + GMP  (cytosol)
   Genes: MDA3822899.1 or MDA3822037.1 or MDA3822899.1 or MDA3822037.1

3. Guanosine 5'-monophosphate phosphohydrolase (rxn00913_c0), EC 3.1.3.5
   GMP + H2O => Guanosine + Phosphate  (cytosol)
   Genes: MDA3823972.1 or MDA3823468.1

4. guanosine:phosphate alpha-D-ribosyltransferase (rxn01548_c0), EC 2.4.2.1, 2.4.2.15
   Phosphate + Guanosine <=> Guanine + Ribose 1-phosphate  (cytosol)
   Genes: MDA3821671.1

5. GMP:diphosphate 5-phospho-alpha-D-ribosyltransferase (rxn00915_c0), EC 2.4.2.22, 2.4.2.7, 2.4.2.8
   PRPP + Guanine => PPi + H+ + GMP  (cytosol)
   Genes: MDA3822786.1

6. ATP:GMP phosphotransferase (rxn00239_c0), EC 2.7.4.8
   ATP + H+ + GMP => ADP + GDP  (cytosol)

7. Deoxyguanosine:orthophosphate ribosyltransferase (rxn01446_c0), EC 2.4.2.1, 2.4.2.4
   Phosphate + Deoxyguanosine <=> Guanine + deoxyribose-1-phosphate  (cytosol)
   Genes: MDA3821671.1

8. Guanosine ribohydrolase (rxn01226_c0), EC 3.2.2.1, 3.2.2.8
   H2O + Guanosine <=> D-Ribose + Guanine  (cytosol)
   Genes: MDA3822269.1

9. Xanthosine ribohydrolase (rxn01545_c0), EC 3.2.2.1, 3.2.2.8
   Xanthosine + H2O <=> D-Ribose + XAN  (cytosol)
   Genes: MDA3822269.1

10. Inosine ribohydrolase (rxn01299_c0), EC 3.2.2.1, 3.2.2.2, 3.2.2.8
   H2O + Inosine <=> D-Ribose + HYXN  (cytosol)
   Genes: MDA3822269.1

11. IMP:diphosphate phospho-D-ribosyltransferase (rxn00836_c0), EC 2.4.2.8
   PRPP + HYXN => IMP + PPi + H+  (cytosol)
   Genes: MDA3822786.1

12. IMP:L-aspartate ligase (GDP-forming) (rxn00838_c0), EC 6.3.4.4
   GTP + L-Aspartate + IMP => Adenylosuccinate + Phosphate + GDP + 2 H+  (cytosol)
   Genes: MDA3822225.1

13. Inosine 5'-monophosphate phosphohydrolase (rxn00831_c0), EC 3.1.3.5, 3.1.3.99
   H2O + IMP => Phosphate + Inosine  (cytosol)
   Genes: MDA3823468.1 or MDA3823972.1

14. inosine:phosphate alpha-D-ribosyltransferase (rxn01358_c0), EC 2.4.2.1, 2.4.2.15
   Phosphate + Inosine <=> Ribose 1-phosphate + HYXN  (cytosol)
   Genes: MDA3821671.1

15. Deoxyinosine:orthophosphate ribosyltransferase (rxn01985_c0), EC 2.4.2.1, 2.4.2.4
   Phosphate + Deoxyinosine <=> HYXN + deoxyribose-1-phosphate  (cytosol)
   Genes: MDA3821671.1

16. Deoxyadenosine:orthophosphate ribosyltransferase (rxn01859_c0), EC 2.4.2.1
   Phosphate + Deoxyadenosine <=> deoxyribose-1-phosphate + Adenine  (cytosol)
   Genes: MDA3821671.1

17. Adenine aminohydrolase (rxn00926_c0), EC 3.5.4.2
   Adenine + H2O + H+ => NH3 + HYXN  (cytosol)
   Genes: MDA3822086.1

18. AMP phosphoribohydrolase (rxn00131_c0), EC 3.2.2.4
   H2O + AMP <=> ribose-5-phosphate + Adenine  (cytosol)
   Genes: MDA3823415.1

19. Adenosine:phosphate alpha-D-ribosyltransferase (rxn01138_c0), EC 2.4.2.1
   Phosphate + Adenosine <=> Adenine + Ribose 1-phosphate  (cytosol)
   Genes: MDA3821671.1

20. Xanthosine:orthophosphate ribosyltransferase (rxn01649_c0), EC 2.4.2.-, 2.4.2.1
   Phosphate + Xanthosine <=> XAN + Ribose 1-phosphate  (cytosol)
   Genes: MDA3821671.1

21. IMP 1,2-hydrolase (decyclizing) (rxn00832_c0), EC 2.1.2.3, 3.5.4.10
   H2O + IMP <=> FAICAR  (cytosol)
   Genes: MDA3822959.1 or MDA3821642.1

22. 10-Formyltetrahydrofolate:5'-phosphoribosyl-5-amino-4-imidazolecarboxamide formyltransferase (rxn03137_c0), EC 2.1.2.3
   AICAR + 10-Formyltetrahydrofolate <=> Tetrahydrofolate + FAICAR  (cytosol)
   Genes: MDA3821642.1

23. 10-Formyltetrahydrofolate:5'-phosphoribosylglycinamide formyltransferase (rxn03004_c0), EC 2.1.2.2
   10-Formyltetrahydrofolate + GAR <=> H+ + Tetrahydrofolate + N-Formyl-GAR  (cytosol)
   Genes: MDA3823298.1

24. 5'-Phosphoribosylformylglycinamide:L-glutamine amido-ligase (ADP-forming) (rxn03084_c0), EC 6.3.5.3
   H2O + ATP + L-Glutamine + N-Formyl-GAR => ADP + Phosphate + L-Glutamate + H+ + 5'-Phosphoribosylformylglycinamidine  (cytosol)
   Genes: (MDA3821699.1 or MDA3821886.1) and MDA3821699.1

25. 2-(Formamido)-N1-(5-phosphoribosyl)acetamidine cyclo-ligase (ADP-forming) (rxn02937_c0), EC 6.3.3.1
   5'-Phosphoribosylformylglycinamidine + ATP => AIR + ADP + Phosphate + H+  (cytosol)
   Genes: MDA3823139.1

26. ATP:guanosine 5'-phosphotransferase (rxn00914_c0), EC 2.7.1.73
   ATP + Guanosine => ADP + H+ + GMP  (cytosol)

27. Xanthosine 5'-phosphate phosphohydrolase (rxn01961_c0), EC 3.1.3.5
   H2O + XMP => Phosphate + Xanthosine  (cytosol)
   Genes: MDA3823972.1 or MDA3823468.1

28. guanosine-3',5'-bis(diphosphate) 3'-diphosphohydrolase (rxn00242_c0), EC 3.1.7.2
   Guanosine 3',5'-bis(diphosphate) + H2O => PPi + GDP  (cytosol)
   Genes: MDA3823186.1 or MDA3821890.1

29. Inosine 5'-triphosphate pyrophosphohydrolase (rxn00514_c0), EC 3.6.1.-, 3.6.1.19, 3.6.1.8
   ITP + H2O => PPi + 2 H+ + IMP  (cytosol)
   Genes: MDA3824083.1

30. ATP:AMP phosphotransferase (rxn00097_c0), EC 2.7.4.3
   ATP + AMP + H+ <=> 2 ADP  (cytosol)
   Genes: MDA3822785.1

31. dGTP:pyruvate 2-O-phosphotransferase (rxn01354_c0), EC 2.7.1.40
   dGTP + Pyruvate <=> dGDP + Phosphoenolpyruvate + H+  (cytosol)
   Genes: MDA3821695.1

32. dATP:pyruvate 2-O-phosphotransferase (rxn00840_c0), EC 2.7.1.40
   Pyruvate + dATP <=> Phosphoenolpyruvate + H+ + dADP  (cytosol)
   Genes: MDA3821695.1

33. ATP:dAMP phosphotransferase (rxn01127_c0), EC 2.7.4.11, 2.7.4.3
   ATP + H+ + dAMP <=> ADP + dADP  (cytosol)
   Genes: MDA3822785.1

34. 5-phosphoribosylamine:diphosphate phospho-alpha-D-ribosyltransferase (glutamate-amidating) (rxn00790_c0), EC 2.4.2.14
   H2O + L-Glutamine + PRPP => 5-Phosphoribosylamine + PPi + L-Glutamate + H+  (cytosol)
   Genes: MDA3824214.1 or MDA3821429.1

35. 5-Phospho-D-ribosylamine:glycine ligase (ADP-forming) (rxn02895_c0), EC 6.3.4.13
   ATP + Glycine + 5-Phosphoribosylamine => ADP + Phosphate + H+ + GAR  (cytosol)
   Genes: MDA3822183.1

36. Adenosine 5'-monophosphate phosphohydrolase (rxn00132_c0), EC 3.1.3.5
   H2O + AMP => Phosphate + Adenosine  (cytosol)
   Genes: MDA3823972.1

37. 5-carboxyamino-1-(5-phospho-D-ribosyl)imidazole carboxymutase (rxn05115_c0), EC 5.4.99.18
   5-phosphoribosyl-5-carboxyaminoimidazole <=> 5'-Phosphoribosyl-4-carboxy-5-aminoimidazole  (cytosol)
   Genes: MDA3822787.1

38. 1-(5-Phosphoribosyl)-5-amino-4-carboxyimidazole:L-aspartate ligase (ADP-forming) (rxn03147_c0), EC 6.3.2.6
   5'-Phosphoribosyl-4-carboxy-5-aminoimidazole + ATP + L-Aspartate => SAICAR + ADP + Phosphate + H+  (cytosol)
   Genes: MDA3821585.1

39. ATP:sulfate adenylyltransferase (rxn00379_c0), EC 2.7.7.4
   ATP + Sulfate => PPi + APS  (cytosol)
   Genes: MDA3821986.1 or MDA3821987.1

40. GTP:pyruvate 2-O-phosphotransferase (rxn00304_c0), EC 2.7.1.40
   Pyruvate + GTP => GDP + Phosphoenolpyruvate + H+  (cytosol)
   Genes: MDA3821695.1

41. ATP:GTP 3'-diphosphotransferase (rxn00303_c0), EC 2.7.6.5
   ATP + GTP => Guanosine 5'-triphosphate,3'-diphosphate + AMP + 2 H+  (cytosol)
   Genes: MDA3823186.1 or MDA3821890.1

42. ATP diphosphate-lyase (cyclizing; 3',5'-cyclic-AMP-forming) (rxn00065_c0), EC 4.6.1.1
   ATP => cAMP + PPi + H+  (cytosol)
   Genes: MDA3823155.1

43. 2'-Deoxyguanosine 5'-triphosphate diphosphohydrolase (rxn01351_c0), EC 3.6.1.-, 3.6.1.19
   H2O + dGTP => PPi + 2 H+ + dGMP  (cytosol)
   Genes: MDA3821588.1

44. 2'-Deoxyguanosine 5'-monophosphate phosphohydrolase (rxn01445_c0), EC 3.1.3.5
   dGMP + H2O => Deoxyguanosine + Phosphate  (cytosol)
   Genes: MDA3823468.1 or MDA3823972.1

45. ATP:deoxyguanosine 5'-phosphotransferase (rxn01444_c0), EC 2.7.1.113
   ATP + Deoxyguanosine => ADP + H+ + dGMP  (cytosol)
   Genes: MDA3822944.1 and MDA3822944.1

46. ATP:(d)GMP phosphotransferase (rxn01509_c0), EC 2.7.4.12, 2.7.4.8
   ATP + H+ + dGMP => ADP + dGDP  (cytosol)

47. GTP diphosphohydrolase (diphosphate-forming) (rxn00301_c0), EC 3.6.1.19, 3.6.1.8
   H2O + GTP => PPi + 2 H+ + GMP  (cytosol)
   Genes: MDA3821588.1

48. 2'-Deoxyguanosine 5'-diphosphate:oxidized-thioredoxin 2'-oxidoreductase (rxn05233_c0), EC 1.17.4.1
   GDP + trdrd => H2O + dGDP + trdox  (cytosol)
   Genes: MDA3822921.1

49. ATP diphosphohydrolase (diphosphate-forming) (rxn00063_c0), EC 3.6.1.8
   H2O + ATP => PPi + AMP + 2 H+  (cytosol)
   Genes: MDA3821588.1

50. 2'-Deoxyinosine-5'-triphosphate pyrophosphohydrolase (rxn02518_c0), EC 3.6.1.-, 3.6.1.19
   dITP + H2O => dIMP + PPi + 2 H+  (cytosol)
   Genes: MDA3824083.1

51. rxn04457 (rxn04457_c0)
   5-Hydroxy-2-oxo-4-ureido-2,5-dihydro-1H-imidazole-5-carboxylate => (R)-Allantoin + CO2  (cytosol)

52. ATP:GDP phosphotransferase (rxn00237_c0), EC 2.7.4.6
   ATP + GDP => ADP + GTP  (cytosol)

53. ATP:deoxyadenosine 5'-phosphotransferase (rxn01508_c0), EC 2.7.1.76
   ATP + Deoxyadenosine => dAMP + ADP + H+  (cytosol)
   Genes: MDA3822944.1 and MDA3822944.1

54. 2'-Deoxyadenosine 5'-monophosphate phosphohydrolase (rxn01507_c0), EC 3.1.3.5
   H2O + dAMP => Phosphate + Deoxyadenosine  (cytosol)
   Genes: MDA3823972.1 or MDA3823468.1

Genes: MDA3822786.1, MDA3821671.1, MDA3824083.1, MDA3823186.1, MDA3821890.1, MDA3822785.1, MDA3822086.1, MDA3823972.1, MDA3823468.1, MDA3823415.1, MDA3821695.1, MDA3822899.1, MDA3822037.1, MDA3822944.1, MDA3822269.1, MDA3824214.1, MDA3821429.1, MDA3822225.1, MDA3821585.1, MDA3822959.1, MDA3821642.1, MDA3822787.1, MDA3822183.1, MDA3821986.1, MDA3821987.1, MDA3823155.1, MDA3823139.1, MDA3821588.1, MDA3821699.1, MDA3821886.1, MDA3822921.1, MDA3823298.1